A KEGG organism pathway
Organism: Anaplasma phagocytophilum Dog2 (Prokaryotes > Bacteria > Alphaproteobacteria > Anaplasma)
Derived from the reference map by orthology, which does not show that the pathway is active here.

## Interactions and regulation (reference wiring, genes placed by orthology)
  Key: -> activation, -| inhibition, => induced expression, =| repressed expression, --- binding, -+- dissociation, ..> indirect effect, -/- lost interaction, ... state change.
  Orthophosphate is linked to the complex of YYY_01510 [pstB] + YYY_01805 [pstA] + YYY_04895 [pstC] + YYY_04850 [pstS] (relation type not given)
  Fe3+ is linked to the complex of YYY_04545 [afuC] + YYY_04835 [afuB] + YYY_00245 [afuA] (relation type not given)
  Lipoprotein is linked to the complex of YYY_00190 [lolD] + YYY_06290 [lolC_E_F] (relation type not given)
  Heme is linked to the complex of YYY_00625 [ccmA] + YYY_06535 [ccmB] + YYY_00830 [ccmC] (relation type not given)
  Phospholipid is linked to the complex of YYY_00020 [mlaF] + YYY_00015 [mlaE] + YYY_06520 [mlaC] + YYY_00215 [mlaD] (relation type not given)
  Zinc cation is linked to the complex of YYY_04530 [znuC] + YYY_01975 [znuB] + YYY_04525 [znuA] (relation type not given)

## Genes
  YYY_00245: iron deficiency-induced protein A [K02012]
  YYY_04835: iron transporter permease [K02011]
  YYY_04545: spermidine/putrescine ABC transporter ATP-binding protein [K02010; EC 7.2.2.7]
  YYY_06520: hypothetical protein [K07323]
  YYY_00215: hypothetical protein [K02067]
  YYY_00015: ABC transporter permease [K02066]
  YYY_00020: organic solvent ABC transporter ATP-binding protein [K02065]
  YYY_04850: phosphate ABC transporter substrate-binding protein [K02040]
  YYY_04895: phosphate ABC transporter permease [K02037]
  YYY_01805: phosphate ABC transporter permease [K02038]
  YYY_01510: phosphate ABC transporter ATP-binding protein [K02036; EC 7.3.2.1]
  YYY_04525: zinc transporter [K09815]
  YYY_01975: iron ABC transporter [K09816]
  YYY_04530: zinc ABC transporter ATP-binding protein [K09817; EC 7.2.2.20]
  YYY_06290: membrane protein [K09808]
  YYY_00190: ABC transporter [K09810; EC 7.6.2.-]
  YYY_00830: HEME exporter protein C (ccmC) [K02195]
  YYY_06535: heme exporter protein B [K02194]
  YYY_00625: cytochrome C biogenesis protein CcmA [K02193; EC 7.6.2.5]
  YYY_01225: ATP-binding protein [K12536]

This pathway is ABC transporters - Anaplasma phagocytophilum Dog2.
KEGG pathway apd02010
Class: Environmental Information Processing > Membrane transport
